Draft network from reut st: Reactions with no subsystem
Organism: Ralstonia pseudosolanacearum GMI1000
7 reactions and 1 gene.

reaction | equation | compartment | EC | gene rule | PMID
Phospholipid | 0.927 Phosphatidylethanolamine Ralstonia eutropha specific + 0.093 cardiolipin Ralstonia eutropha specific + 0.283 Phosphatidylglycerol Ralstonia eutropha specific => phospholipid Ralstonia eutropha specific | cytosol | - | NOGPR | -
Biomass | 0.0495 phospholipid Ralstonia eutropha specific + 0.031 DNA + 0.06 peptidoglycan Ralstonia eutropha specific + 0.03 0 + 0.06 RNA Ralstonia eutropha specific + 0.034 lipopolisaccharide Ralstonia eutropha specific + 15.3 ATP + 0.68 protein Ralstonia eutropha specific + 0.055 carbohydrate Ralstonia eutropha specific => 15.3 Phosphate + biomass + 15.3 ADP | cytosol | - | NOGPR | -
RNA | 0.747 UTP + 0.75 GTP + 0.631 ATP + 0.998 CTP => RNA Ralstonia eutropha specific + 1.25 ADP + 1.25 Phosphate | cytosol | 2.7.7.6 | NOGPR | -
Carbohydrate__CARBO_ | 0.984 UDP N acetyl D galactosamine + 3.937 UDP N acetyl D glucosamine => 4.921 UDP + carbohydrate Ralstonia eutropha specific | cytosol | - | NOGPR | -
DNA | 1.054 dCTP + 0.564 dATP + 1.054 dGTP + 0.564 dTTP + 4.4 ATP => 4.4 Phosphate + DNA Ralstonia eutropha specific + 4.4 ADP | cytosol | 2.7.7.7 | NOGPR | -
Cofactors_and_vitamins__CAV_ | 0.249 5 6 7 8 Tetrahydrofolate + 0.418 Thiamin + 0.656 Pyridoxine + 0.14 Ubiquinone + 0.145 Coenzyme_A + 0.141 FAD + 0.167 NAD+ + 0.243 FMN + 0.149 NADP+ => 0 | cytosol | - | NOGPR | -
Protein | 1.211 L_Alanine + 0.997 L_Proline + 0.456 L_Arginine + 1.135 Glycine + 0.369 L_Asparagine + 0.512 L_Glutamine + 0.306 L_Isoleucine + 0.008 L_Tryptophan + 0.159 L_Methionine + 0.369 L_Aspartate + 0.512 L_Glutamate + 0.115 L_Cysteine + 0.189 L_Lysine + 0.687 L_Valine + 0.764 L_Threonine + 0.522 L_Leucine + 0.223 L_Histidine + 40 ATP + 0.43 L_Phenylalanine + 0.421 L_Serine + 0.222 L_Tyrosine => protein Ralstonia eutropha specific + 40 ADP | cytosol | - | NOGPR | -